One subsystem of Model Exported from COBRA Toolbox (hongzhonglu/yeast_GEM_multi_omics_analysis), a genome-scale metabolic model of Saccharomyces cerevisiae S288C: 20 reactions and 10 genes.

1. 2-aceto-2-hydroxybutanoate synthase
   2-oxobutanoate + H+ + pyruvate => (S)-2-acetyl-2-hydroxybutanoate + CO2  (cytoplasm)
   Genes: (ILV6 [YCL009C] and ILV2 [YMR108W]) or ILV2 [YMR108W]

2. ketol-acid reductoisomerase (2-aceto-2-hydroxybutanoate)
   (S)-2-acetyl-2-hydroxybutanoate + H+ + NADPH => (2R,3R)-2,3-dihydroxy-3-methylpentanoate + NADP(+)  (cytoplasm)
   Genes: ILV5 [YLR355C]

3. dihydroxy-acid dehydratase (2,3-dihydroxy-3-methylpentanoate)
   (2R,3R)-2,3-dihydroxy-3-methylpentanoate => (S)-3-methyl-2-oxopentanoate + H2O  (cytoplasm)
   Genes: ILV3 [YJR016C]

4. isoleucine transaminase
   2-oxoglutarate + L-isoleucine <=> (S)-3-methyl-2-oxopentanoate + L-glutamate  (cytoplasm)
   Genes: BAT1 [YHR208W]

5. leucine transaminase
   2-oxoglutarate + L-leucine <=> 4-methyl-2-oxopentanoate + L-glutamate  (cytoplasm)
   Genes: BAT1 [YHR208W]

6. valine transaminase, mitochondiral
   2-oxoglutarate + L-valine <=> 3-methyl-2-oxobutanoate + L-glutamate  (cytoplasm)
   Genes: BAT1 [YHR208W]

7. 2-isopropylmalate synthase
   3-methyl-2-oxobutanoate + acetyl-CoA + H2O => 2-isopropylmalate + CoA + H+  (cytoplasm)
   Genes: LEU4 [YNL104C]

8. 2-oxo-4-methyl-3-carboxypentanoate decarboxylation
   (2S)-2-isopropyl-3-oxosuccinate + H+ => 4-methyl-2-oxopentanoate + CO2  (cytoplasm)

9. 3-isopropylmalate dehydratase
   (2R,3S)-3-isopropylmalate <=> 2-isopropylmaleic acid + H2O  (cytoplasm)
   Genes: LEU1 [YGL009C]

10. 2-isopropylmalate hydratase
   2-isopropylmaleic acid + H2O <=> 2-isopropylmalate  (cytoplasm)
   Genes: LEU1 [YGL009C]

11. 3-isopropylmalate dehydrogenase
   (2R,3S)-3-isopropylmalate + NAD => (2S)-2-isopropyl-3-oxosuccinate + H+ + NADH  (cytoplasm)
   Genes: LEU2 [YCL018W]

12. 2-oxo-4-methyl-3-carboxypentanoate decarboxylation
   (2S)-2-isopropyl-3-oxosuccinate + H+ => 4-methyl-2-oxopentanoate + CO2  (cytoplasm)

13. leucine transaminase
   2-oxoglutarate + L-leucine <=> 4-methyl-2-oxopentanoate + L-glutamate  (cytoplasm)
   Genes: BAT2 [YJR148W]

14. isoleucine transaminase
   2-oxoglutarate + L-isoleucine <=> (S)-3-methyl-2-oxopentanoate + L-glutamate  (cytoplasm)
   Genes: BAT2 [YJR148W]

15. valine transaminase
   2-oxoglutarate + L-valine <=> 3-methyl-2-oxobutanoate + L-glutamate  (cytoplasm)
   Genes: BAT2 [YJR148W]

16. 2-isopropylmalate synthase
   3-methyl-2-oxobutanoate + acetyl-CoA + H2O => 2-isopropylmalate + CoA + H+  (cytoplasm)
   Genes: LEU4 [YNL104C] or LEU9 [YOR108W]

17. acetolactate synthase
   H+ + 2 pyruvate => 2-acetyllactic acid + CO2  (cytoplasm)
   Genes: (ILV6 [YCL009C] and ILV2 [YMR108W]) or ILV2 [YMR108W]

18. acetohydroxy acid isomeroreductase
   2-acetyllactic acid + H+ + NADPH => (R)-2,3-dihydroxy-3-methylbutanoate + NADP(+)  (cytoplasm)
   Genes: ILV5 [YLR355C]

19. dihydroxy-acid dehydratase (2,3-dihydroxy-3-methylbutanoate)
   (R)-2,3-dihydroxy-3-methylbutanoate => 3-methyl-2-oxobutanoate + H2O  (cytoplasm)
   Genes: ILV3 [YJR016C]

20. (2R,3S)-3-methylmalate:NAD+ oxidoreductase
   NAD + (2R,3S)-3-methylmalate => 2-oxobutanoate + CO2 + NADH  (cytoplasm)
   Note: metabolites observed in metabolomics data (PR #156)

Genes: ILV6, ILV2, LEU1, LEU4, LEU9, LEU2, ILV5, ILV3, BAT2, BAT1

Subsystem: Valine, leucine and isoleucine metabolism